One subsystem of Pantoea.dispersa_5_model (LanCong07/maize), a genome-scale metabolic model of Pantoea dispersa: 9 reactions and 1 gene.
The model file names no subsystems; reactions are grouped by the subsystem or pathway that their identifiers have in BiGG, VMH, KEGG or MetaCyc, so a group may be only a fragment of its pathway.

- D-Alanyl-D-alanine [periplasm] + ATP [cytosol] + H2O [cytosol] => ADP [cytosol] + D-Alanyl-D-alanine [cytosol] + H+ [cytosol] + Phosphate [cytosol]. D-alanyl-D-alanine (DalaDala) transport via ABC system (periplasm), no gene assigned. MetaNetX MNXR95677.
- CO2 [periplasm] <=> CO2 [cytosol]. CO2 transporter via diffusion (periplasm), spontaneous (no gene). MetaNetX MNXR96810.
- D-Alanine [periplasm] + ATP [cytosol] + H2O [cytosol] => ADP [cytosol] + D-Alanine [cytosol] + H+ [cytosol] + Phosphate [cytosol]. D-alanine transport via ABC peptide transporter, no gene assigned.
- 1-deoxy-D-xylulose [periplasm] + H+ [periplasm] => 1-deoxy-D-xylulose [cytosol] + H+ [cytosol]. 1-deoxy-d-xyluose transport, no gene assigned. MetaNetX MNXR97834.
- Formate [cytosol] => Formate [periplasm]. Formate transport via diffusion (cytoplasm to periplasm), no gene assigned. Rhea 29679, 29680; MetaNetX MNXR99620.
- H2O [periplasm] <=> H2O [cytosol]. H2O transport via diffusion (periplasm), spontaneous (no gene). Rhea 29667, 29668; MetaNetX MNXR98641.
- Potassium [cytosol] + Ammonium [periplasm] => Potassium [periplasm] + Ammonium [cytosol]. Ammonium transport out via K+ antiport (periplasm), no gene assigned. MetaNetX MNXR101952.
- Choline [periplasm] + H+ [periplasm] => Choline [cytosol] + H+ [cytosol]. Choline transport via proton symport (periplasm), encoded by bin1_fa_17. Rhea 28843, 28844; MetaNetX MNXR96692.
- Choline [cytosol] + H+ [periplasm] => Choline [periplasm] + H+ [cytosol]. Choline transport via proton antiport (periplasm), no gene assigned.

Subsystem: Transport, Inner Membrane